Fatty acid elongation in Chloroflexus aurantiacus (strain ATCC 29364 / DSM 637 / Y-400-fl)
Subsystem of Path2Models BMID000000140650, a genome-scale metabolic model of Chloroflexus aurantiacus (strain ATCC 29364 / DSM 637 / Y-400-fl). It holds 19 reactions and 12 genes.
The model assigns no subsystems; reactions are grouped by the KEGG pathway of their KEGG reaction, so a group may be only a fragment of its pathway. Arrows are two-way because the pipeline did not curate directions.

1. butanoyl-CoA:acetyl-CoA C-butanoyltransferase, EC 2.3.1.155, 2.3.1.16, 2.3.1.9
   CoA + 3-oxohexanoyl-CoA ⇌ acetyl-CoA(4-) + butanoyl-CoA  (intracellular)
   Genes: Chy400_0249 or Chy400_1584 or Chy400_1673 or Chy400_3476
   KEGG R01177

2. Hexanoyl-CoA:acetyl-CoA C-acyltransferase, EC 2.3.1.155, 2.3.1.16, 2.3.1.9
   CoA + 3-oxooctanoyl-CoA ⇌ acetyl-CoA(4-) + hexanoyl-CoA  (intracellular)
   Genes: Chy400_3476
   KEGG R04747

3. Octanoyl-CoA:acetyl-CoA C-acyltransferase, EC 2.3.1.155, 2.3.1.16, 2.3.1.9
   CoA + 3-oxodecanoyl-CoA ⇌ acetyl-CoA(4-) + octanoyl-CoA(4-)  (intracellular)
   Genes: Chy400_3476
   KEGG R03778

4. Decanoyl-CoA:acetyl-CoA C-acyltransferase, EC 2.3.1.155, 2.3.1.16, 2.3.1.9
   CoA + 3-oxolauroyl-CoA ⇌ acetyl-CoA(4-) + decanoyl-CoA  (intracellular)
   Genes: Chy400_3476
   KEGG R04742

5. Lauroyl-CoA:acetyl-CoA C-acyltransferase, EC 2.3.1.155, 2.3.1.16, 2.3.1.9
   CoA + 3-oxotetradecanoyl-CoA ⇌ acetyl-CoA(4-) + lauroyl-CoA(4-)  (intracellular)
   Genes: Chy400_3476
   KEGG R03858

6. myristoyl-CoA:acetylCoA C-myristoyltransferase, EC 2.3.1.155, 2.3.1.16, 2.3.1.9
   CoA + 3-oxopalmitoyl-CoA(4-) ⇌ acetyl-CoA(4-) + myristoyl-CoA(4-)  (intracellular)
   Genes: Chy400_3476
   KEGG R03991

7. (S)-hydroxyhexanoyl-CoA:NAD+ oxidoreductase, EC 1.1.1.211, 1.1.1.35
   H(+) + NADH(2-) + 3-oxohexanoyl-CoA ⇌ (S)-3-hydroxyhexanoyl-CoA + NAD(+)  (intracellular)
   Genes: Chy400_3477
   KEGG R04748

8. (S)-Hydroxyhexanoyl-CoA hydro-lyase, EC 4.2.1.-, 4.2.1.17, 4.2.1.74
   H2O + trans-hex-2-enoyl-CoA ⇌ (S)-3-hydroxyhexanoyl-CoA  (intracellular)
   Genes: Chy400_0108
   KEGG R04749

9. (S)-hydroxyoctanoyl-CoA:NAD+ oxidoreductase, EC 1.1.1.211, 1.1.1.35
   H(+) + NADH(2-) + 3-oxooctanoyl-CoA ⇌ (S)-3-hydroxyoctanoyl-CoA + NAD(+)  (intracellular)
   Genes: Chy400_3477
   KEGG R04745

10. (S)-Hydroxyoctanoyl-CoA hydro-lyase, EC 4.2.1.17, 4.2.1.74
   H2O + trans-oct-2-enoyl-CoA ⇌ (S)-3-hydroxyoctanoyl-CoA  (intracellular)
   Genes: Chy400_0108
   KEGG R04746

11. (S)-hydroxydecanoyl-CoA:NAD+ oxidoreductase, EC 1.1.1.211, 1.1.1.35
   H(+) + NADH(2-) + 3-oxodecanoyl-CoA ⇌ (S)-3-hydroxydecanoyl-CoA + NAD(+)  (intracellular)
   Genes: Chy400_3477
   KEGG R04743

12. (S)-Hydroxydecanoyl-CoA hydro-lyase, EC 4.2.1.17, 4.2.1.74
   H2O + trans-dec-2-enoyl-CoA ⇌ (S)-3-hydroxydecanoyl-CoA  (intracellular)
   Genes: Chy400_0108 or MetaCyc_GHIY_109_MONOMER or MetaCyc_GHIY_1487_MONOMER or MetaCyc_GHIY_1720_MONOMER or MetaCyc_GHIY_3972_MONOMER
   KEGG R04744

13. (S)-3-hydroxydodecanoyl-CoA:NAD+ oxidoreductase, EC 1.1.1.211, 1.1.1.35
   H(+) + NADH(2-) + 3-oxolauroyl-CoA ⇌ (S)-3-hydroxylauroyl-CoA + NAD(+)  (intracellular)
   Genes: Chy400_3477
   KEGG R04741

14. (S)-3-Hydroxydodecanoyl-CoA hydro-lyase, EC 4.2.1.17, 4.2.1.74
   H2O + trans-dodec-2-enoyl-CoA(4-) ⇌ (S)-3-hydroxylauroyl-CoA  (intracellular)
   Genes: Chy400_0108
   KEGG R04170

15. (S)-3-Hydroxytetradecanoyl-CoA:NAD+ oxidoreductase, EC 1.1.1.211, 1.1.1.35
   H(+) + NADH(2-) + 3-oxotetradecanoyl-CoA ⇌ (S)-3-hydroxytetradecanoyl-CoA + NAD(+)  (intracellular)
   Genes: Chy400_3477
   KEGG R04739

16. (S)-3-Hydroxytetradecanoyl-CoA hydro-lyase, EC 4.2.1.17, 4.2.1.74
   H2O + trans-tetradec-2-enoyl-CoA ⇌ (S)-3-hydroxytetradecanoyl-CoA  (intracellular)
   Genes: Chy400_0108
   KEGG R04740

17. (S)-3-Hydroxyhexadecanoyl-CoA:NAD+ oxidoreductase, EC 1.1.1.211, 1.1.1.35
   H(+) + NADH(2-) + 3-oxopalmitoyl-CoA(4-) ⇌ NAD(+) + (S)-3-hydroxypalmitoyl-CoA  (intracellular)
   Genes: Chy400_3477
   KEGG R04737

18. (S)-3-Hydroxyhexadecanoyl-CoA hydro-lyase, EC 4.2.1.17, 4.2.1.74
   H2O + (E)-hexadec-2-enoyl-CoA ⇌ (S)-3-hydroxypalmitoyl-CoA  (intracellular)
   Genes: Chy400_0108
   KEGG R04738

19. Palmitoyl-CoA hydrolase, EC 3.1.2.2, 3.1.2.22
   H2O + palmitoyl-CoA ⇌ H(+) + palmitate + CoA  (intracellular)
   Genes: Chy400_1173 or Chy400_1187
   KEGG R01274

Genes: Chy400_0249, Chy400_1584, Chy400_1673, Chy400_3476, Chy400_3477, Chy400_0108, MetaCyc_GHIY_109_MONOMER, MetaCyc_GHIY_1487_MONOMER, MetaCyc_GHIY_1720_MONOMER, MetaCyc_GHIY_3972_MONOMER, Chy400_1173, Chy400_1187